One subsystem of Path2Models BMID000000142810, a genome-scale metabolic model of Thermus thermophilus (strain SG0.5JP17-16): 1 reaction and 1 gene.
The model assigns no subsystems; reactions are grouped by the KEGG pathway of their KEGG reaction, so a group may be only a fragment of its pathway. Arrows are two-way because the pipeline did not curate directions.

1. (5-Glutamyl)-peptide:amino-acid 5-glutamyltransferase, EC 2.3.2.2
   H(+) + an L-amino acid + leukotriene C4 <=> 5-L-glutamyl amino acid + leukotriene D4  (intracellular)
   Genes: Ththe16_0762

Subsystem: Arachidonic acid metabolism